Glycolysis / Gluconeogenesis in Citrobacter freundii UCI 32
Subsystem of Citrobacter_freundii_UCI_32_SEED_model (linsalrob/Genotype-Phenotype-Modeling), a genome-scale metabolic model of Citrobacter freundii UCI 32. It holds 21 reactions and 35 genes.
The model file names no subsystems; reactions are grouped by the subsystem or pathway that their identifiers have in BiGG, VMH, KEGG or MetaCyc, so a group may be only a fragment of its pathway.

- 2-Phospho-D-glycerate <=> H2O + Phosphoenolpyruvate in the cytosol_0. 2-Phospho-D-glycerate hydro-lyase (EC 4.2.1.11), encoded by kb|g.212103.CDS.3669.
- ATP + Pyruvate <=> Phosphoenolpyruvate + ADP in the cytosol_0. ATP:pyruvate O2-phosphotransferase (EC 2.7.1.40), encoded by kb|g.212103.CDS.2809 or kb|g.212103.CDS.1051.
- H2O + Arbutin-6P => beta-D-Glucose 6-phosphate + Quinol in the cytosol_0. Arbutin 6-phosphate glucohydrolase (EC 3.2.1.86), encoded by (kb|g.212103.CDS.2945 or kb|g.212103.CDS.3173) or kb|g.212103.CDS.3572.
- beta-D-Glucose 6-phosphate <=> D-fructose-6-phosphate in the cytosol_0. beta-D-Glucose 6-phosphate ketol-isomerase (EC 5.3.1.9), encoded by kb|g.212103.CDS.708.
- ATP + beta-D-Glucose <=> beta-D-Glucose 6-phosphate + ADP in the cytosol_0. ATP:D-glucose 6-phosphotransferase (EC 2.7.1.1), encoded by kb|g.212103.CDS.3514.
- D-glucose-6-phosphate <=> beta-D-Glucose 6-phosphate in the cytosol_0. alpha-D-Glucose 6-phosphate ketol-isomerase (EC 5.1.3.15), encoded by kb|g.212103.CDS.708.
- Glucose-1-phosphate <=> D-glucose-6-phosphate in the cytosol_0. alpha-D-Glucose 1-phosphate 1,6-phosphomutase (EC 5.4.2.2), encoded by kb|g.212103.CDS.1185.
- D-Glucose <=> beta-D-Glucose in the cytosol_0. alpha-D-Glucose 1-epimerase (EC 5.1.3.3), encoded by kb|g.212103.CDS.1543.
- L-Lactate + NAD <=> H+ + Pyruvate + NADH in the cytosol_0. (S)-Lactate:NAD+ oxidoreductase (EC 1.1.1.27), encoded by kb|g.212103.CDS.4058.
- H+ + Pyruvate + TPP => 2-Hydroxyethyl-ThPP + CO2 in the cytosol_0. pyruvate:thiamin diphosphate acetaldehydetransferase (EC 2.2.1.6), encoded by ((kb|g.212103.CDS.800 or kb|g.212103.CDS.4594 or kb|g.212103.CDS.4158) and (kb|g.212103.CDS.3919 or kb|g.212103.CDS.4126 or kb|g.212103.CDS.45)) or kb|g.212103.CDS.520 or kb|g.212103.CDS.3343.
- Acetaldehyde + TPP <=> 2-Hydroxyethyl-ThPP in the cytosol_0. rxn00544 (EC 4.1.1.1), encoded by kb|g.212103.CDS.3343.
- Lipoamide + 2-Hydroxyethyl-ThPP <=> S-Acetyldihydrolipoamide + TPP in the cytosol_0. 2-(alpha-Hydroxyethyl)thiamine diphosphate:lipoamide (EC 1.2.4.1), encoded by kb|g.212103.CDS.520.
- Dihydrolipoamide + Acetyl-CoA <=> CoA + S-Acetyldihydrolipoamide in the cytosol_0. acetyl-CoA:enzyme N6-(dihydrolipoyl)lysine S-acetyltransferase (EC 2.3.1.12), encoded by kb|g.212103.CDS.339.
- Glyceraldehyde3-phosphate + Phosphate + NAD <=> NADH + 1,3-Bisphospho-D-glycerate in the cytosol_0. D-Glyceraldehyde-3-phosphate:NAD+ oxidoreductase(phosphorylating) (EC 1.2.1.13), encoded by kb|g.212103.CDS.904 or kb|g.212103.CDS.2667.
- H+ + ATP + 3-Phosphoglycerate <=> ADP + 1,3-Bisphospho-D-glycerate in the cytosol_0. ATP:3-phospho-D-glycerate 1-phosphotransferase (EC 2.7.2.3), encoded by kb|g.212103.CDS.3751.
- H+ + ATP + Acetate + CoA <=> AMP + PPi + Acetyl-CoA in the cytosol_0. Acetate:CoA ligase (AMP-forming) (EC 6.2.1.1), encoded by kb|g.212103.CDS.294.
- Ethanol + NAD <=> H+ + NADH + Acetaldehyde in the cytosol_0. Ethanol:NAD+ oxidoreductase (EC 1.1.1.1), encoded by kb|g.212103.CDS.4049 or kb|g.212103.CDS.2081 or kb|g.212103.CDS.570 or kb|g.212103.CDS.4599 or kb|g.212103.CDS.2745 or kb|g.212103.CDS.4331.
- H2O + Salicin-6P => beta-D-Glucose 6-phosphate + Saligenin in the cytosol_0. Salicin 6-phosphate glucohydrolase (EC 3.2.1.86), encoded by (kb|g.212103.CDS.2945 or kb|g.212103.CDS.3173) or kb|g.212103.CDS.3572.
- 2-Phospho-D-glycerate <=> 3-Phosphoglycerate in the cytosol_0. 2-Phospho-D-glycerate 2,3-phosphomutase (EC 5.4.2.4), encoded by kb|g.212103.CDS.4395 or (kb|g.212103.CDS.169 or kb|g.212103.CDS.1466).
- H+ + ATP + Oxaloacetate => CO2 + Phosphoenolpyruvate + ADP in the cytosol_0. ATP:oxaloacetate carboxy-lyase (transphosphorylating) (EC 4.1.1.49), encoded by kb|g.212103.CDS.4287.
- Glyceraldehyde3-phosphate <=> Glycerone-phosphate in the cytosol_0. D-Glyceraldehyde-3-phosphate ketol-isomerase (EC 5.3.1.1), encoded by kb|g.212103.CDS.4227.

Genes: kb|g.212103.CDS.3669, kb|g.212103.CDS.2945, kb|g.212103.CDS.3173, kb|g.212103.CDS.3572, kb|g.212103.CDS.1185, kb|g.212103.CDS.1543, kb|g.212103.CDS.708, kb|g.212103.CDS.3343, kb|g.212103.CDS.4058, kb|g.212103.CDS.800, kb|g.212103.CDS.4594, kb|g.212103.CDS.4158, kb|g.212103.CDS.3919, kb|g.212103.CDS.4126, kb|g.212103.CDS.45, kb|g.212103.CDS.520, kb|g.212103.CDS.904, kb|g.212103.CDS.2667, kb|g.212103.CDS.294, kb|g.212103.CDS.3514, kb|g.212103.CDS.4049, kb|g.212103.CDS.2081, kb|g.212103.CDS.570, kb|g.212103.CDS.4599, kb|g.212103.CDS.2745, kb|g.212103.CDS.4331, kb|g.212103.CDS.339, kb|g.212103.CDS.4395, kb|g.212103.CDS.169, kb|g.212103.CDS.1466, kb|g.212103.CDS.2809, kb|g.212103.CDS.1051, kb|g.212103.CDS.4287, kb|g.212103.CDS.3751, kb|g.212103.CDS.4227